Organism: Mus musculus
Category: Metabolic
Propagated by homology from PW040878

Summary
A triglyceride (TG, triacylglycerol, TAG, or triacylglyceride) is an ester derived from glycerol and three fatty acids. Triglycerides are the main constituents of body fat in humans and other animals, as well as vegetable fat. They are also present in the blood to enable the bidirectional transference of adipose fat and blood glucose from the liver, and are a major component of human skin oils (Wikipedia). De novo biosynthesis of triglycerides is also known as the phosphatidic acid pathway, and it is mainly associated with the liver and adipose tissue. All membrane-localized enzymes are coloured dark green in the image. First, dihydroxyacetone phosphate (or glycerone phosphate) from glycolysis is used by the cytosolic enzyme glycerol-3-phosphate dehydrogenase [NAD(+)] to synthesize sn-glycerol 3-phosphate. Second, the mitochondrial outer membrane enzyme glycerol-3-phosphate acyltransferase esterifies an acyl-group to the sn-1 position of sn-glycerol 3-phosphate to form 1-acyl-sn-glycerol 3-phosphate (lysophosphatidic acid or LPA). The next three steps are localized to the endoplasmic reticulum membrane. The enzyme 1-acyl-sn-glycerol-3-phosphate acyltransferase converts LPA into phosphatidic acid (1,2-diacyl-sn-glycerol 3-phosphate) by esterifying an acyl-group to the sn-2 position of the glycerol backbone. Next, magnesium-dependent phosphatidate phosphatase catalyzes the conversion of phosphatidic acid into diacylglycerol. Last, the enzyme diacylglycerol O-acyltransferase synthesizes triacylglycerol from diacylglycerol and a fatty acyl-CoA.

Reactions
1. NADH + Dihydroxyacetone phosphate + Hydrogen Ion => NAD + Glycerol 3-phosphate; enzyme: Glycerol-3-phosphate dehydrogenase [NAD(+)], cytoplasmic (Gpd1)
2. Isoeicosanoyl-CoA + Glycerol 3-phosphate => Coenzyme A + LPA(i-20:0/0:0); enzyme: Glycerol-3-phosphate acyltransferase 1, mitochondrial (Gpam)
3. Transport: LPA(i-20:0/0:0) [Mitochondrial Outer Membrane] => LPA(i-20:0/0:0) [Endoplasmic Reticulum Membrane]
4. LPA(i-20:0/0:0) + Pentadecanoyl-CoA => Coenzyme A + PA(i-20:0/15:0); enzyme: 1-acyl-sn-glycerol-3-phosphate acyltransferase beta (Agpat2)
5. Water + PA(i-20:0/15:0) => DG(i-20:0/15:0/0:0) + Phosphate; enzyme: Phosphatidate phosphatase LPIN1 (Lpin1)
6. DG(i-20:0/15:0/0:0) + Isopentadecanoyl-CoA => Coenzyme A + TG(i-20:0/15:0/i-15:0); enzyme: Diacylglycerol O-acyltransferase 1 (Dgat1)

Linked pathways
Glycolysis via Dihydroxyacetone phosphate

Proteins
Diacylglycerol O-acyltransferase 1 (Dgat1, Q9Z2A7); Glycerol-3-phosphate acyltransferase 1, mitochondrial (Gpam, Q61586); Phosphatidate phosphatase LPIN1 (Lpin1, Q91ZP3); 1-acyl-sn-glycerol-3-phosphate acyltransferase beta (Agpat2, Q8K3K7); Glycerol-3-phosphate dehydrogenase [NAD(+)], cytoplasmic (Gpd1, P13707)

Metabolites
Coenzyme A; DG(i-20:0/15:0/0:0); Dihydroxyacetone phosphate; Glycerol 3-phosphate; Hydrogen Ion; Isoeicosanoyl-CoA; Isopentadecanoyl-CoA; LPA(i-20:0/0:0); NAD; NADH; PA(i-20:0/15:0); Pentadecanoyl-CoA; Phosphate; TG(i-20:0/15:0/i-15:0); Water

References
PMID 8944226

Pathway: De Novo Triacylglycerol Biosynthesis TG(i-20:0/15:0/i-15:0) (SMP0103771, PW104811)